Bile acid biosynthesis in Homo sapiens
Subsystem of model_modified (SysBioChalmers/EnzymeConstrained_humanModels), a genome-scale metabolic model of Homo sapiens. It holds 74 reactions and 60 genes.

1. HMR_1581, EC 1.14.13.17
   cholesterol + H+ + NADPH + O2 -> 7alpha-hydroxycholesterol + H2O + NADP+  (endoplasmic reticulum)
   Genes: CYP7A1
   Evidence: PMID 1591235, 2106520, 7288293

2. HMR_1584, EC 1.1.1.181
   7alpha-hydroxycholesterol + NAD+ -> 7alpha-hydroxycholest-4-en-3-one + H+ + NADH  (endoplasmic reticulum)
   Genes: HSD3B7

3. HMR_1590, EC 1.14.13.95
   7alpha-hydroxycholest-4-en-3-one + H+ + NADH + O2 -> 7alpha,12alpha-dihydroxycholest-4-en-3-one + H2O + NAD+  (endoplasmic reticulum)
   Genes: CYP8B1

4. Cholest-5-Ene-3Beta, 7Alpha-Diol:NAD+ 3-Oxidoreductase Bile Acid Biosynthesis (r0672), EC 1.1.1.181
   25-hydroxycholesterol + NADP+ <-> 7alpha-hydroxycholest-4-en-3-one + H+ + NADPH  (endoplasmic reticulum)
   Genes: HSD3B7
   Evidence: PMID 12679481

5. HMR_1585, EC 1.1.1.181
   7alpha-hydroxycholesterol + NADP+ -> 7alpha-hydroxycholest-4-en-3-one + H+ + NADPH  (endoplasmic reticulum)
   Genes: HSD3B7
   Evidence: PMID 12679481

6. HMR_1595, EC 1.3.1.3, 1.3.99.6
   7alpha,12alpha-dihydroxycholest-4-en-3-one + H+ + NADPH -> 7alpha,12alpha-dihydroxy-5beta-cholestan-3-one + NADP+  (cytosol)
   Genes: AKR1D1
   Evidence: PMID 7508385

7. HMR_1599, EC 1.1.1.50, 1.1.1.213
   7alpha,12alpha-dihydroxy-5beta-cholestan-3-one + H+ + NADPH -> 5beta-cholestan-3alpha,7alpha,12alpha-triol + NADP+  (cytosol)
   Genes: AKR1C2 or AKR1C1 or AKR1C3
   Evidence: PMID 1591235, 3459552

8. HMR_1624, EC 6.2.1.7
   3alpha,7alpha,12alpha-trihydroxy-5beta-cholestanate + ATP + CoA -> 25(R)THCA-CoA + AMP + PPi  (endoplasmic reticulum)
   Genes: SLC27A5 or SLC27A2
   Evidence: PMID 10198260, 3183523, 8301225

9. HMR_1625, EC 6.2.1.7
   3alpha,7alpha,12alpha-trihydroxy-5beta-cholestanate + ATP + CoA -> 25(R)THCA-CoA + AMP + PPi  (peroxisome)
   Genes: SLC27A5 or SLC27A2

10. HMR_1632, EC 5.1.99.4
   25(R)THCA-CoA -> 25(S)THCA-CoA  (peroxisome)
   Genes: AMACR
   Evidence: PMID 11864182, 11060344, 10709654

11. HMR_1638, EC 1.3.3.6, 1.17.99.-
   25(S)THCA-CoA + FADH2 + O2 -> 3alpha,7alpha,12alpha-trihydroxy-5beta-cholest-24-enoyl-CoA + FAD + 2 H2O  (peroxisome)
   Genes: ACOX3 or ACOX1

12. HMR_1642, EC 4.2.1.107
   3alpha,7alpha,12alpha-trihydroxy-5beta-cholest-24-enoyl-CoA + H2O -> (24R,25R)3alpha,7alpha,12alpha,24-tetrahydroxy-5beta-cholestanoyl-CoA  (peroxisome)
   Genes: ACAA1 and EHHADH and HSD17B4
   Evidence: PMID 8902629

13. HMR_1646, EC 1.1.1.35, 1.1.1.211
   (24R,25R)3alpha,7alpha,12alpha,24-tetrahydroxy-5beta-cholestanoyl-CoA + NAD+ -> 3alpha,7alpha,12alpha-trihydroxy-5beta-24-oxocholestanoyl-CoA + H+ + NADH  (peroxisome)
   Genes: ACAA1 and EHHADH and HSD17B4
   Evidence: PMID 11330072

14. HMR_1652, EC 2.3.1.176, 2.3.1.16
   3alpha,7alpha,12alpha-trihydroxy-5beta-24-oxocholestanoyl-CoA + CoA -> choloyl-CoA + propanoyl-CoA  (peroxisome)
   Genes: ACAA1 or SCP2 or MYO5B
   Evidence: PMID 1121274, 11356164, 6378901

15. HMR_1663, EC 3.1.2.27
   choloyl-CoA + H2O -> cholate + CoA + H+  (peroxisome)
   Genes: ACOT8
   Evidence: PMID 11454857, 10944470, 10817395, 11673457

16. Hydroxysteroid (17-Beta) Dehydrogenase 4 (HSD17B4x), EC 3.10.1.1
   3alpha,7alpha,12alpha-trihydroxy-5beta-cholest-24-enoyl-CoA + H+ + NADPH + O2 -> 3alpha,7alpha,12alpha-trihydroxy-5beta-24-oxocholestanoyl-CoA + H2O + NADP+  (peroxisome)
   Genes: HSD17B4

17. HMR_1639, EC 1.3.3.6, 1.17.99.-
   25(S)THCA-CoA + O2 -> 3alpha,7alpha,12alpha-trihydroxy-5beta-cholest-24-enoyl-CoA + H2O2  (peroxisome)
   Genes: ACOX3 or ACOX1
   Evidence: PMID 11356170, 8943006

18. Cholate Coenzyme A Ligase (HMR_1627), EC 6.2.1.7
   3alpha,7alpha,12alpha-trihydroxy-5beta-cholestanate + ATP + CoA -> 25(R)THCA-CoA + AMP + PPi  (cytosol)
   Genes: SLC27A5 or SLC27A2
   Evidence: PMID 10479480, 10749848, 11980911

19. Alpha-Methylacyl Coenzyme A Racemase (HMR_1635), EC 5.1.99.4
   25(R)THCA-CoA -> 25(S)THCA-CoA  (mitochondria)
   Genes: AMACR
   Evidence: PMID 11864182, 11060344, 10709654

20. Acyl Coenzyme A Oxidase (HMR_1637), EC 1.3.3.6, 1.17.99.-
   25(S)THCA-CoA + O2 -> 3alpha,7alpha,12alpha-trihydroxy-5beta-cholest-24-enoyl-CoA + H2O2  (mitochondria)
   Genes: ACOX3 or ACOX1
   Evidence: PMID 10709654

21. Propanoyl Coenzyme A C-Acyltransferase (HMR_1653), EC 2.3.1.176, 2.3.1.16
   3alpha,7alpha,12alpha-trihydroxy-5beta-24-oxocholestanoyl-CoA + CoA -> choloyl-CoA + propanoyl-CoA  (mitochondria)
   Genes: ACAA1 or SCP2 or MYO5B
   Evidence: PMID 1121274, 11356164, 6378901

22. HMR_1662, EC 3.1.2.27
   choloyl-CoA + H2O -> cholate + CoA + H+  (mitochondria)
   Genes: ACOT8
   Evidence: PMID 11454857, 10944470, 10817395, 11673457

23. HMR_3799, EC 3.1.2.2
   H2O + propanoyl-CoA -> CoA + H+ + propanoate  (mitochondria)
   Genes: ACOT7 or ACOT2 or ACOT1
   Evidence: PMID 11013297

24. HMR_1659
   ATP [cytosol] + choloyl-CoA [cytosol] + H2O [cytosol] -> ADP [cytosol] + choloyl-CoA [peroxisome] + Pi [cytosol]
   Genes: IDH3G or ABCD1 or SLC6A8 or SSR4 or BCAP31 or PLXNB3
   Evidence: PMID 18619829

25. HMR_1660, EC 3.1.2.27
   choloyl-CoA + H2O -> cholate + CoA + H+  (cytosol)
   Genes: ACOT8
   Evidence: PMID 10884298

26. UDP-Glucuronosyltransferase (UGT) cytosolic (cholic acid) (CA24GSc), EC 2.4.1.17
   cholate + UDP-glucuronate -> UDP + Cholic acid-24glucuronide, CA-24G  (cytosol)
   Genes: UGT2A1
   Evidence: PMID 10529008, 8244999, 21995321, 23756265

27. HMR_1673, EC 1.3.1.3, 1.3.99.6
   7alpha-hydroxycholest-4-en-3-one + H+ + NADPH -> 7alpha-hydroxy-5beta-cholestan-3-one + NADP+  (cytosol)
   Genes: AKR1D1
   Evidence: PMID 7508385

28. HMR_1676, EC 1.1.1.213, 1.1.1.50
   7alpha-hydroxy-5beta-cholestan-3-one + H+ + NADPH -> 5beta-cholestane-3alpha,7alpha-diol + NADP+  (cytosol)
   Genes: AKR1C2 or AKR1C1 or AKR1C3
   Evidence: PMID 1554355, 1591235, 3459552

29. Cholestanetriol 26-Monooxygenase (HMR_1681), EC 1.14.13.15
   5beta-cholestane-3alpha,7alpha-diol + H+ + NADPH + O2 -> 5beta-cholestane-3alpha,7alpha,26-triol + H2O + NADP+  (cytosol)
   Genes: CYP27A1
   Evidence: PMID 1708392, 2019602, 9660774

30. HMR_1684, EC 1.1.1.1
   3alpha,7alpha-dihydroxy-5beta-cholestan-26-al + H+ + NADH <-> 5beta-cholestane-3alpha,7alpha,26-triol + NAD+  (cytosol)
   Genes: ADH5
   Evidence: PMID 5487878, 6338006, 6379302

31. HMR_1692, EC 1.2.1.3
   3alpha,7alpha-dihydroxy-5beta-cholestan-26-al + H2O + NAD+ <-> 3alpha,7alpha-dihydroxy-5beta-cholestanate + 2 H+ + NADH  (cytosol)
   Genes: ALDH3A2 or ALDH2 or ALDH1B1 or ALDH9A1 or ALDH7A1
   Evidence: PMID 11182138, 8155713, 9538213

32. HMR_1697, EC 6.2.1.28, 6.2.1.7
   3alpha,7alpha-dihydroxy-5beta-cholestanate + ATP + CoA -> 25(R)DHCA-CoA + AMP + PPi  (cytosol)
   Genes: SLC27A5 or SLC27A2
   Evidence: PMID 10479480, 10749848, 11980911

33. HMR_1699, EC 6.2.1.28, 6.2.1.7
   3alpha,7alpha-dihydroxy-5beta-cholestanate + ATP + CoA -> 25(R)DHCA-CoA + AMP + PPi  (endoplasmic reticulum)
   Genes: SLC27A5 or SLC27A2
   Evidence: PMID 10198260, 12543708, 3183523

34. HMR_1700, EC 6.2.1.28, 6.2.1.7
   3alpha,7alpha-dihydroxy-5beta-cholestanate + ATP + CoA -> 25(R)DHCA-CoA + AMP + PPi  (peroxisome)
   Genes: SLC27A5 or SLC27A2
   Evidence: PMID 10198260, 12543708, 3183523

35. HMR_1703, EC 5.1.99.4
   25(R)DHCA-CoA <-> 25(S)DHCA-CoA  (peroxisome)
   Genes: AMACR
   Evidence: PMID 7649182, 11060344, 10655068

36. Alpha-Methylacyl Coenzyme A Racemase (Reductase) (AMACR2p), EC 5.1.99.4
   25(R)DHCA-CoA + 0.5 O2 -> 3alpha,7alpha-dihydroxy-5beta-cholest-24-enoyl-CoA + H2O  (peroxisome)
   Genes: AMACR

37. 3Alpha, 7Alpha, 12Alpha-Trihydroxy-5Beta-Cholest-24-Enoyl Coenzyme A Hydratase (HMR_1706), EC 4.2.1.107
   3alpha,7alpha-dihydroxy-5beta-cholest-24-enoyl-CoA + H2O -> (24R,25R)3alpha,7alpha,24-trihydroxy-5beta-cholestanoyl-CoA  (peroxisome)
   Genes: ACAA1 and EHHADH and HSD17B4
   Evidence: PMID 8902629

38. HMR_1708, EC 4.2.1.107
   (24R,25R)3alpha,7alpha,24-trihydroxy-5beta-cholestanoyl-CoA + NAD+ -> 3alpha,7alpha-dihydroxy-24-oxo-5beta-cholestanoyl coa + H+ + NADH  (peroxisome)
   Genes: ACAA1 and EHHADH and HSD17B4
   Evidence: PMID 8902629

39. HMR_1710, EC 2.3.1.176, 2.3.1.154
   3alpha,7alpha-dihydroxy-24-oxo-5beta-cholestanoyl coa + CoA -> chenodeoxycholoyl-CoA + propanoyl-CoA  (peroxisome)
   Genes: ACAA1 or SCP2 or MYO5B
   Evidence: PMID 1703300, 10706581

40. Hydroxysteroid (17-Beta) Dehydrogenase 4 (HSD17B42x)
   (24R,25R)3alpha,7alpha,24-trihydroxy-5beta-cholestanoyl-CoA + 2 H+ + 2 NADPH + O2 -> 3alpha,7alpha-dihydroxy-5beta-cholest-24-enoyl-CoA + 3 H2O + 2 NADP+  (peroxisome)
   Genes: HSD17B4

41. Peroxisomal Thiolase 2 (SCP2x), EC 2.7.7.4
   7 3alpha,7alpha-dihydroxy-5beta-cholest-24-enoyl-CoA + 3 CO2 + 8 CoA + 2 H2O -> 8 propanoyl-CoA + 7 Chenodeoxyglycocholoyl Coenzyme A  (peroxisome)
   Genes: SCP2
   Evidence: PMID 1703300

42. Propionyl Coenzyme A C2-Trimethyltridecanoyltransferase (RE1836X), EC 2.3.1.154
   25(R)DHCA-CoA + CoA + O2 -> chenodeoxycholoyl-CoA + H2O + propanoyl-CoA  (peroxisome)
   Genes: SCP2
   Evidence: PMID 10706581

43. HMR_1718, EC 3.1.2.2
   chenodeoxycholoyl-CoA + H2O -> chenodiol + CoA + H+  (cytosol)
   Genes: ACOT7 or ACOT2 or ACOT1
   Evidence: PMID 11673457, 11454857, 10944470, 10817395

44. HMR_1726, EC 6.2.1.7
   AMP + chenodeoxycholoyl-CoA + PPi <-> ATP + chenodiol + CoA  (cytosol)
   Genes: SLC27A5 or SLC27A2
   Evidence: PMID 10749848, 10884298, 15026425, 438652, 6173037

45. HMR_1727, EC 6.2.1.7
   AMP + chenodeoxycholoyl-CoA + PPi <-> ATP + chenodiol + CoA  (endoplasmic reticulum)
   Genes: SLC27A5 or SLC27A2
   Evidence: PMID 10749848, 10884298, 15026425, 438652, 6173037

46. 24-Hydroxycholesterol 7Alpha-Hydroxylase (HMR_1737), EC 1.14.13.99
   24-hydroxycholesterol + H+ + NADPH + O2 -> cholest-5-ene-3beta,7alpha,24(S)-triol + H2O + NADP+  (cytosol)
   Genes: CYP39A1
   Evidence: PMID 10748047

47. Cholest-5-Ene-3Beta, 7Alpha-Diol 3Beta-Dehydrogenase (HMR_1738), EC 1.1.1.181
   cholest-5-ene-3beta,7alpha,24(S)-triol + NAD+ -> 4-cholesten-7alpha,24(S)-diol-3-one + H+ + NADH  (cytosol)
   Genes: HSD3B7
   Evidence: PMID 12679481, 11067870

48. Cholest-5-Ene-3Beta, 7Alpha-Diol 3Beta-Dehydrogenase (HMR_1766), EC 1.1.1.181
   cholest-5-ene-3beta,7alpha,27-triol + NAD+ -> 4-cholesten-7alpha,27-diol-3-one + H+ + NADH  (cytosol)
   Genes: HSD3B7
   Evidence: PMID 12679481, 11067870

49. HMR_1778
   7alpha,25-dihydroxy-4-cholesten-3-one + H+ + NADH <-> cholest-5-ene-3beta,7alpha,25-triol + NAD+  (endoplasmic reticulum)
   Genes: HSD3B7

50. HMR_1813, EC 1.1.1.-
   3alpha,7alpha,12alpha,25-tetrahydroxy-5beta-cholestane-24-one + H+ + NADPH <-> 5beta-cholestane-3alpha,7alpha,12alpha,24s,25-pentol + NADP+  (endoplasmic reticulum)
   Genes: HSD3B7 or DHRS2 or HTATIP2 or RDH10 or CBR4 or CTBP1 or RDH13 or BDH2 or SDR16C5 or HSD11B2 or SDR42E1 or WWOX or AKR1C1 or ADH5 or AKR1B10 or HSD17B11 or HSD17B8 or RDH14
   Evidence: PMID 9931427, 10706592

51. HMR_1832, EC 6.2.1.7
   3alpha,12alpha-dihydroxy-5beta-cholanate + ATP + CoA <-> AMP + deoxycholoyl-CoA + PPi  (cytosol)
   Genes: SLC27A5 or SLC27A2
   Evidence: PMID 6639941

52. HMR_1833, EC 6.2.1.7
   3alpha,12alpha-dihydroxy-5beta-cholanate + ATP + CoA <-> AMP + deoxycholoyl-CoA + PPi  (endoplasmic reticulum)
   Genes: SLC27A5 or SLC27A2
   Evidence: PMID 6639941

53. HMR_3908, EC 1.13.11.20
   cysteine + O2 -> 3-sulfinoalanine + 2 H+  (cytosol)
   Genes: CDO1
   Evidence: PMID 7524679

54. HMR_3910, EC 4.1.1.15, 4.1.1.29
   3-sulfinoalanine + 2 H+ -> CO2 + hypotaurine  (cytosol)
   Genes: GAD1 or CSAD
   Evidence: PMID 1516767, 6128735, 6956856

55. HMR_3911, EC 1.8.1.3
   H+ + NADH + taurine <-> H2O + hypotaurine + NAD+  (cytosol)
   Evidence: PMID 13979247, 16680556, 7295801

56. HMR_4679, EC 1.13.11.19
   cysteamine + O2 <-> H+ + hypotaurine  (cytosol)
   Genes: ADO
   Evidence: PMID 17153586, 17581819, 3657558

57. HMR_8065, EC 4.1.1.15, 4.1.1.29
   H+ + L-cysteate -> CO2 + taurine  (cytosol)
   Genes: GAD1 or CSAD

58. Cytochrome P450, Family 46, Subfamily A, Polypeptide 1 (P45046A1r), EC 1.14.13.98
   cholesterol + H+ + NADPH + O2 -> H2O + NADP+ + 24-hydroxycholesterol  (endoplasmic reticulum)
   Genes: CYP46A1

59. Oxysterol 7-Alpha-Hydroxylase (P45039A1r), EC 1.14.13.15
   H+ + NADPH + O2 + 24-hydroxycholesterol -> H2O + NADP+ + cholest-5-ene-3beta,7alpha,24(S)-triol  (endoplasmic reticulum)
   Genes: CYP39A1

60. Aldehyde Dehydrogenase (NAD+) (RE3346C), EC 1.2.1.3
   3alpha,7alpha,12alpha-trihydroxy-5beta-cholestanate + 2 H+ + NADH <-> H2O + NAD+ + 3alpha,7alpha,12alpha-trihydroxy-5beta-cholestan-27-al  (cytosol)
   Genes: ALDH3A1 or ALDH9A1
   Evidence: PMID 1591235

61. Aldehyde Dehydrogenase (NAD+) (RE3346M), EC 1.2.1.3
   3alpha,7alpha,12alpha-trihydroxy-5beta-cholestanate + 2 H+ + NADH -> 3alpha,7alpha,12alpha-trihydroxy-5beta-cholestan-27-al + H2O + NAD+  (mitochondria)
   Genes: ALDH2 or ALDH1B1 or ALDH7A1
   Evidence: PMID 1591235

62. Formation of 7-Ketolithocholate (7KLITCHOLc)
   H+ + NADPH + O2 + Chenodeoxycholate -> 2 H2O + NADP+ + 7-Ketolithocholate  (cytosol)
   Evidence: PMID 11344576, 6631218

63. Transport of Bile Acid, Tauroursodeoxycholate, Active Transport (HC02195te)
   ATP [cytosol] + H2O [cytosol] + tauroursodeoxycholate [cytosol] -> ADP [cytosol] + H+ [cytosol] + Pi [cytosol] + tauroursodeoxycholate [extracellular]
   Genes: ABCC3
   Evidence: PMID 19498215

64. Transport of Bile Acid, Glycoursodeoxycholate, Active Transport (HC02196te)
   ATP [cytosol] + glycoursodeoxycholate [cytosol] + H2O [cytosol] -> ADP [cytosol] + glycoursodeoxycholate [extracellular] + H+ [cytosol] + Pi [cytosol]
   Genes: ABCC3
   Evidence: PMID 19498215

65. UDP-Glucuronosyltransferase (UGT) cytosolic (chenodeoxycholic acid) (CDCA24GSc), EC 2.4.1.17
   UDP-glucuronate + Chenodeoxycholate -> UDP + Chenodeoxycholic acid-24glucuronide, CDCA-24G  (cytosol)
   Genes: UGT2A3
   Evidence: PMID 17058234, 23756265, 25210150

66. UDP-Glucuronosyltransferase (UGT) cytosolic (chenodeoxycholic acid) (CDCA3GSc), EC 2.4.1.17
   UDP-glucuronate + Chenodeoxycholate -> UDP + Chenodeoxycholic acid-3glucuronide, CDCA-3G  (cytosol)
   Genes: UGT2B7
   Evidence: PMID 17058234, 23756265, 25210150, 16749861, 10529008

67. UDP-Glucuronosyltransferase (UGT) cytosolic (deoxycholic acid) (DCA24GSc), EC 2.4.1.17
   3alpha,12alpha-dihydroxy-5beta-cholanate + UDP-glucuronate -> UDP + Deoxycholic acid-24glucuronide, CDA-24G  (cytosol)
   Genes: UGT2B7
   Evidence: PMID 23756265, 21995321

68. UDP-Glucuronosyltransferase (UGT) cytosolic (deoxycholic acid) (DCA3GSc), EC 2.4.1.17
   3alpha,12alpha-dihydroxy-5beta-cholanate + UDP-glucuronate -> UDP + Deoxycholic acid-3glucuronide, CDA-3G  (cytosol)
   Genes: UGT2B7
   Evidence: PMID 23756265, 21995321

69. UDP-Glucuronosyltransferase (UGT) cytosolic (hyocholic acid) (HCA24GSc), EC 2.4.1.17
   UDP-glucuronate + Hyocholic acid; gamma-Muricholate -> UDP + Hyocholic acid-24glucuronide, HCA-24G  (cytosol)
   Genes: UGT2B7
   Evidence: PMID 10529008, 8244999, 21995321, 23756265

70. UDP-Glucuronosyltransferase (UGT) cytosolic (hyocholic acid) (HCA6GSc), EC 2.4.1.17
   UDP-glucuronate + Hyocholic acid; gamma-Muricholate -> UDP + Hyocholic acid-6glucuronide, HCA-6G  (cytosol)
   Genes: UGT2B7
   Evidence: PMID 10529008, 8244999, 23756265

71. UDP-Glucuronosyltransferase (UGT) cytosolic (hyodeoxycholic acid) (HDCA24GSc), EC 2.4.1.17
   hyodeoxycholate + UDP-glucuronate -> H+ + UDP + Hyodeoxycholic acid-24glucuronide, HDCA-24G  (cytosol)
   Genes: UGT2A3
   Evidence: PMID 10529008, 8244999, 21995321, 23756265

72. UDP-Glucuronosyltransferase (UGT) cytosolic (hyodeoxycholic acid) (HDCA6GSc), EC 2.4.1.17
   hyodeoxycholate + UDP-glucuronate -> H+ + UDP + Hyodeoxycholic acid-6glucuronide, HDCA-6G  (cytosol)
   Genes: UGT2B7
   Evidence: PMID 10529008, 8244999, 23756265

73. UDP-Glucuronosyltransferase (UGT) cytosolic (lithocholic acid) (LCA24GSc), EC 2.4.1.17
   lithocholate + UDP-glucuronate -> UDP + Lithocholic acid-24glucuronide, CDCA-24G  (cytosol)
   Genes: UGT2B7
   Evidence: PMID 17058234, 23756265, 25210150

74. UDP-Glucuronosyltransferase (UGT) cytosolic (lithocholic acid) (LCA3GSc), EC 2.4.1.17
   lithocholate + UDP-glucuronate -> UDP + Lithocholic acid-3glucuronide, CDCA-3G  (cytosol)
   Genes: UGT2B7
   Evidence: PMID 17058234, 23756265, 25210150, 16749861, 10529008, 21995321

Genes: CYP7A1, HSD3B7, CYP8B1, AKR1D1, AKR1C2, AKR1C1, AKR1C3, SLC27A5, SLC27A2, AMACR, ACOX3, ACOX1, ACAA1, EHHADH, HSD17B4, SCP2, MYO5B, IDH3G, ABCD1, SLC6A8, SSR4, BCAP31, PLXNB3, ACOT8, CYP27A1, ADH5, ALDH3A2, ALDH2, ALDH1B1, ALDH9A1, ALDH7A1, ACOT7, ACOT2, ACOT1, CYP39A1, DHRS2, HTATIP2, RDH10, CBR4, CTBP1, RDH13, BDH2, SDR16C5, HSD11B2, SDR42E1, WWOX, AKR1B10, HSD17B11, HSD17B8, RDH14, CDO1, GAD1, CSAD, ADO, CYP46A1, ALDH3A1, ABCC3, UGT2A1, UGT2A3, UGT2B7